76856.6 (emmamglass/PATHGENN): Exchange and demand reactions
Organism: Fusobacterium nucleatum subsp. nucleatum
53 reactions.

Boundary reactions, extracellular, both ways: Fe2+; L-Proline; Riboflavin; BIOT; Adenosine; Na+; PAN; Nitrite; L-Valine; Mn2+; Cl-; Ca2+; 3-Oxalomalate; Citrulline; Citrate; Mg; L-Phenylalanine; D-Fructose; Oxaloacetate; Folate; L-Methionine; Nitrate; L-Histidine; Co2+; K+; Thiamin; L-Leucine; Nicotinamide; Deoxyadenosine; L-Cysteine; Pyridoxol; Deoxycytidine; Phosphate; D-Ribose; L-Tryptophan; Sulfate; L-Tyrosine; H2O; H+; Glucose-1-phosphate; L-Alanine; L-Arginine; L-Asparagine; L-Aspartate; L-Glutamine; L-Glutamate; Glycine; L-Isoleucine; L-Lysine; L-Serine; L-Threonine; D-Glucose.

Boundary reactions, cytosol, leaves the system: Biomass.